SRR9220104.asm1 (Gibbons-Lab/2021_microbiome_course_data): Nucleotide Salvage Pathway
Organism: an organism or community that the file does not name
151 reactions and 128 genes.
The model file names no subsystems; reactions are grouped by the subsystem or pathway that their identifiers have in BiGG, VMH, KEGG or MetaCyc, so a group may be only a fragment of its pathway.

1. 2',3'-cyclic-nucleotide phosphodiesterase (UMP) (periplasm) (23PDE2pp), EC 3.1.4.16
   2',3'-Cyclic UMP + H2O => 3 UMP + H+  (periplasm)
   Genes: k141_751_68
   Rhea 27878, 27879; KEGG R03538; MetaNetX MNXR94723

2. 3'-nucleotidase (UMP) (periplasm) (3NTD2pp), EC 3.1.3.6
   3 UMP + H2O => Phosphate + Uridine  (periplasm)
   Genes: k141_107_113 or k141_751_68
   Rhea 27890, 27891; KEGG R01877; MetaNetX MNXR94932

3. 2',3'-cyclic-nucleotide phosphodiesterase (CMP) (periplasm) (23PDE4pp), EC 3.1.4.16
   2',3'-Cyclic CMP + H2O => 3 CMP + H+  (periplasm)
   Genes: k141_751_68
   Rhea 27882, 27883; KEGG R03929; MetaNetX MNXR94724

4. 3'-nucleotidase (CMP) (periplasm) (3NTD4pp), EC 3.1.3.6
   3 CMP + H2O => Cytidine + Phosphate  (periplasm)
   Genes: k141_107_113 or k141_656_80 or k141_751_68
   Rhea 27894, 27895; KEGG R02370; MetaNetX MNXR94934

5. 2',3'-cyclic-nucleotide phosphodiesterase (AMP) (periplasm) (23PDE7pp), EC 3.1.4.16
   2',3'-Cyclic AMP + H2O => 3 AMP + H+  (periplasm)
   Genes: k141_751_68
   Rhea 27886, 27887; KEGG R03537; MetaNetX MNXR94722

6. 3'-nucleotidase (AMP) (periplasm) (3NTD7pp), EC 3.1.3.6
   3 AMP + H2O => Adenosine + Phosphate  (periplasm)
   Genes: k141_107_113 or k141_656_80 or k141_751_68
   Rhea 27898, 27899; KEGG R01562; MetaNetX MNXR94935

7. 2',3'-cyclic-nucleotide phosphodiesterase (GMP) (periplasm) (23PDE9pp), EC 3.1.4.16
   2',3'-Cyclic GMP + H2O => Guanosine 3 phosphate + H+  (periplasm)
   Genes: k141_751_68
   Rhea 27858, 27859; KEGG R05135; MetaNetX MNXR94725

8. 3'-nucleotidase (GMP) (periplasm) (3NTD9pp), EC 3.1.3.6
   Guanosine 3 phosphate + H2O => Guanosine + Phosphate  (periplasm)
   Genes: k141_107_113 or k141_751_68
   Rhea 27862, 27863; KEGG R02148; MetaNetX MNXR94936

9. Adenylate kinase (ADK1), EC 2.7.4.3
   AMP + ATP <=> 2 ADP  (cytosol)
   Genes: k141_107_24
   Rhea 12973, 12974; KEGG R00127; MetaNetX MNXR95450

10. Adentylate kinase (GTP) (ADK3), EC 2.7.4.10, 2.7.4.4
   AMP + GTP <=> ADP + GDP  (cytosol)
   Genes: k141_107_24
   Rhea 29863, 29864; MetaNetX MNXR95452

11. Adenylate cyclase (ADNCYC), EC 4.6.1.1
   ATP => CAMP + Diphosphate  (cytosol)
   Genes: k141_374_115 or k141_464_46
   Rhea 15389, 15390; KEGG R00089; MetaNetX MNXR95444

12. 3',5'-cyclic-nucleotide phosphodiesterase (PDE1), EC 3.1.4.17, 3.1.4.53
   CAMP + H2O => AMP + H+  (cytosol)
   Genes: k141_106_5 or k141_605_146
   Rhea 25277, 25278; KEGG R00191; MetaNetX MNXR95886

13. ADPribose diphosphatase (ADPRDP), EC 3.6.1.13
   ADPribose + H2O => AMP + 2 H+ + Alpha-D-Ribose 5-phosphate  (cytosol)
   Genes: k141_251_248 or k141_335_126 or k141_442_55 or k141_605_148
   MetaNetX MNXR95480

14. AMP nucleosidase (AMPN), EC 3.2.2.4
   AMP + H2O => Adenine + Alpha-D-Ribose 5-phosphate  (cytosol)
   Genes: k141_442_278
   MetaNetX MNXR95827

15. Adenine deaminase (ADD), EC 3.5.4.2
   Adenine + H2O + H+ => Hypoxanthine + Ammonium  (cytosol)
   Genes: k141_374_111
   Rhea 23688, 23689; KEGG R01244; MetaNetX MNXR95443

16. Hypoxanthine dehydrogenase (HXAND), EC 1.17.1.4
   H2O + Hypoxanthine + Nicotinamide adenine dinucleotide => H+ + Nicotinamide adenine dinucleotide - reduced + Xanthine  (cytosol)
   Genes: k141_536_18 or k141_536_24 or k141_536_31 or k141_536_33 or (k141_107_204 and k141_536_32) or (k141_536_19 and k141_536_31) or (k141_536_31 and k141_536_33) or (k141_536_32 and k141_536_33) or (k141_536_31 and k141_536_32 and k141_536_33)
   Rhea 24670, 24671; KEGG R01768; MetaNetX MNXR100747

17. Purine-nucleoside phosphorylase (Xanthosine) (PUNP7), EC 2.4.2.-, 2.4.2.1
   Phosphate + Xanthosine <=> Alpha-D-Ribose 1-phosphate + Xanthine  (cytosol)
   Genes: k141_251_136 or k141_510_178
   Rhea 27638, 27639; KEGG R02297; MetaNetX MNXR103349

18. Purine-nucleoside phosphorylase (Adenosine) (PUNP1), EC 2.4.2.1
   Adenosine + Phosphate <=> Adenine + Alpha-D-Ribose 1-phosphate  (cytosol)
   Genes: k141_251_136 or k141_510_178
   Rhea 27642, 27643; KEGG R01561; MetaNetX MNXR103343

19. Adenine phosphoribosyltransferase (ADPT), EC 2.4.2.7, 2.4.2.8
   Adenine + 5-Phospho-alpha-D-ribose 1-diphosphate => AMP + Diphosphate  (cytosol)
   Genes: k141_107_29 or k141_251_272
   Rhea 16609, 16610; KEGG R00190; MetaNetX MNXR95482

20. Purine-nucleoside phosphorylase (Deoxyadenosine) (PUNP2), EC 2.4.2.1
   Deoxyadenosine + Phosphate <=> 2-Deoxy-D-ribose 1-phosphate + Adenine  (cytosol)
   Genes: k141_251_136 or k141_510_178
   Rhea 27742, 27743; KEGG R02557; MetaNetX MNXR103344

21. Deoxyuridine phosphorylase (DURIPP), EC 2.4.2.1, 2.4.2.2, 2.4.2.3, 2.4.2.4
   Deoxyuridine + Phosphate <=> 2-Deoxy-D-ribose 1-phosphate + Uracil  (cytosol)
   Genes: k141_251_134 or k141_251_136 or k141_464_18 or k141_510_178
   Rhea 22824, 22825; KEGG R02484; MetaNetX MNXR97818

22. Purine-nucleoside phosphorylase (Deoxyguanosine) (PUNP4), EC 2.4.2.1, 2.4.2.4
   Deoxyguanosine + Phosphate <=> 2-Deoxy-D-ribose 1-phosphate + Guanine  (cytosol)
   Genes: k141_251_136 or k141_510_178
   Rhea 27738, 27739; KEGG R01969; MetaNetX MNXR103346

23. Purine-nucleoside phosphorylase (Deoxyinosine) (PUNP6), EC 2.4.2.1, 2.4.2.4
   Deoxyinosine + Phosphate <=> 2-Deoxy-D-ribose 1-phosphate + Hypoxanthine  (cytosol)
   Genes: k141_251_136 or k141_510_178
   Rhea 27750, 27751; KEGG R02748; MetaNetX MNXR103348

24. Thymidine phosphorylase (TMDPP), EC 2.4.2.2, 2.4.2.4
   Phosphate + Thymidine <=> 2-Deoxy-D-ribose 1-phosphate + Thymine  (cytosol)
   Genes: k141_251_134 or k141_510_178
   Rhea 16037, 16038; KEGG R01570; MetaNetX MNXR104887

25. Hypoxanthine phosphoribosyltransferase (Hypoxanthine) (HXPRT), EC 2.4.2.8
   Hypoxanthine + 5-Phospho-alpha-D-ribose 1-diphosphate => IMP + Diphosphate  (cytosol)
   Genes: k141_107_269 or k141_251_272
   Rhea 17973, 17974; KEGG R01132; MetaNetX MNXR100752

26. 5'-nucleotidase (IMP) (NTD11), EC 3.1.3.5, 3.1.3.99
   H2O + IMP => Inosine + Phosphate  (cytosol)
   Genes: k141_107_18 or k141_335_124 or k141_656_80 or k141_710_93
   Rhea 27718, 27719; KEGG R01126; MetaNetX MNXR102030

27. Inosine hydrolase (INSH), EC 3.2.2.1, 3.2.2.2, 3.2.2.8
   H2O + Inosine => Hypoxanthine + D-Ribose  (cytosol)
   Genes: k141_251_181 or k141_441_327 or k141_521_118
   Rhea 16657, 16658; KEGG R01770; MetaNetX MNXR100844

28. Purine-nucleoside phosphorylase (Inosine) (PUNP5), EC 2.4.2.1, 2.4.2.15
   Inosine + Phosphate <=> Hypoxanthine + Alpha-D-Ribose 1-phosphate  (cytosol)
   Genes: k141_251_136 or k141_510_178
   Rhea 27646, 27647; KEGG R01863; MetaNetX MNXR103347

29. Purine-nucleoside phosphorylase (Guanosine) (PUNP3), EC 2.4.2.1, 2.4.2.15
   Guanosine + Phosphate <=> Guanine + Alpha-D-Ribose 1-phosphate  (cytosol)
   Genes: k141_251_136 or k141_510_178
   Rhea 13233, 13234; KEGG R02147; MetaNetX MNXR103345

30. Guanine deaminase (GUAD), EC 3.5.4.3
   Guanine + H2O + H+ => Ammonium + Xanthine  (cytosol)
   Genes: k141_510_29 or k141_536_16
   Rhea 14665, 14666; KEGG R01676; MetaNetX MNXR100464

31. Xanthine dehydrogenase (XAND), EC 1.17.1.4
   H2O + Nicotinamide adenine dinucleotide + Xanthine => H+ + Nicotinamide adenine dinucleotide - reduced + Urate  (cytosol)
   Genes: k141_107_202 or k141_536_18 or k141_536_24 or k141_536_31 or (k141_107_204 and k141_536_32) or (k141_536_19 and k141_536_31) or (k141_536_31 and k141_536_33) or (k141_536_32 and k141_536_33) or (k141_536_31 and k141_536_32 and k141_536_33)
   Rhea 16669, 16670; KEGG R02103; MetaNetX MNXR105225

32. Xanthine phosphoribosyltransferase (XPPT), EC 2.4.2.22, 2.4.2.8
   5-Phospho-alpha-D-ribose 1-diphosphate + Xanthine => Diphosphate + Xanthosine 5'-phosphate  (cytosol)
   Genes: k141_107_269 or k141_251_272
   Rhea 10800, 10801; KEGG R02142; MetaNetX MNXR105243

33. 5'-nucleotidase (XMP) (NTD10), EC 3.1.3.5
   H2O + Xanthosine 5'-phosphate => Phosphate + Xanthosine  (cytosol)
   Genes: k141_107_18 or k141_656_80 or k141_710_93 or k141_751_68
   Rhea 28530, 28531; KEGG R02719; MetaNetX MNXR102029

34. Xanthosine hydrolase (XTSNH), EC 3.2.2.1
   H2O + Xanthosine => D-Ribose + Xanthine  (cytosol)
   Genes: k141_251_181 or k141_441_327 or k141_521_118
   Rhea 27994, 27995; KEGG R02143; MetaNetX MNXR105245

35. Guanine phosphoribosyltransferase (GUAPRT), EC 2.4.2.22, 2.4.2.7, 2.4.2.8
   Guanine + 5-Phospho-alpha-D-ribose 1-diphosphate => GMP + Diphosphate  (cytosol)
   Genes: k141_107_269 or k141_107_29 or k141_251_272
   Rhea 25424, 25425; KEGG R01229; MetaNetX MNXR100409

36. Guanylate kinase (GMP:ATP) (GK1), EC 2.7.4.8
   ATP + GMP <=> ADP + GDP  (cytosol)
   Genes: k141_374_92
   Rhea 20780, 20781; KEGG R00332; MetaNetX MNXR100144

37. 5'-nucleotidase (GMP) (NTD9), EC 3.1.3.5
   GMP + H2O => Guanosine + Phosphate  (cytosol)
   Genes: k141_107_18 or k141_107_260 or k141_335_124 or k141_521_131 or k141_656_80 or k141_710_93 or k141_751_68
   Rhea 27714, 27715; KEGG R01227; MetaNetX MNXR100381

38. Guanosine kinase (GSNK), EC 2.7.1.73
   ATP + Guanosine => ADP + GMP + H+  (cytosol)
   Genes: k141_107_21
   Rhea 27710, 27711; KEGG R01228; MetaNetX MNXR100432

39. Pyrimidine-nucleoside phosphorylase (uracil) (PYNP2r), EC 2.4.2.2, 2.4.2.3
   Phosphate + Uridine <=> Alpha-D-Ribose 1-phosphate + Uracil  (cytosol)
   Genes: k141_251_134 or k141_464_18
   Rhea 24388, 24389; KEGG R01876; MetaNetX MNXR103377

40. Dihydrouracil dehydrogenase (NAD) (DURADx), EC 1.3.1.1
   5,6-dihydrouracil + Nicotinamide adenine dinucleotide <=> H+ + Nicotinamide adenine dinucleotide - reduced + Uracil  (cytosol)
   Genes: k141_441_311 or k141_441_312 or (k141_441_311 and k141_441_312)
   Rhea 20189, 20190; KEGG R00977; MetaNetX MNXR97816

41. Pyrimidine oxygenase (PYROX)
   H+ + Nicotinamide adenine dinucleotide - reduced + O2 + Uracil => Nicotinamide adenine dinucleotide + Ureidoacrylate peracid  (cytosol)
   Genes: k141_441_175 or (k141_441_170 and k141_441_175)
   MetaNetX MNXR103383

42. Peroxyureidoacrylate hydrolase (URACPAH), EC 3.5.1.110
   H2O + Ureidoacrylate peracid => Carbamate + H+ + Peroxyaminoacrylate  (cytosol)
   Genes: k141_441_171
   Rhea 31591, 31592; KEGG R09947; MetaNetX MNXR105143

43. Carbamate deaminase (CBMD), EC 3.5.1.110, 4.2.1.104
   Carbamate + 2 H+ => CO2 + Ammonium  (cytosol)
   Genes: none (spontaneous)
   Rhea 15649, 15650; KEGG R07316; MetaNetX MNXR96481

44. Peroxyaminoacrylate reductase (POAACR)
   Nicotinamide adenine dinucleotide - reduced + Peroxyaminoacrylate => 3-Aminoacrylate + H2O + Nicotinamide adenine dinucleotide  (cytosol)
   Genes: k141_441_172
   MetaNetX MNXR103056

45. 3-aminoacrylate hydrolase (3AMACHYD), EC 3.5.1.-
   3-Aminoacrylate + H2O + H+ => Malonate semialdehyde + Ammonium  (cytosol)
   Genes: k141_441_173
   Rhea 34947, 34948; KEGG R09983; MetaNetX MNXR94854

46. Uracil phosphoribosyltransferase (UPPRT), EC 2.4.2.9
   5-Phospho-alpha-D-ribose 1-diphosphate + Uracil => Diphosphate + UMP  (cytosol)
   Genes: k141_510_91
   Rhea 13017, 13018; KEGG R00966; MetaNetX MNXR105142

47. 5'-nucleotidase (UMP) (NTD2), EC 3.1.3.5
   H2O + UMP => Phosphate + Uridine  (cytosol)
   Genes: k141_107_18 or k141_251_125 or k141_521_131 or k141_656_80 or k141_710_93 or k141_751_68
   Rhea 29359, 29360; KEGG R00963; MetaNetX MNXR102032

48. Uridine kinase  ATPUridine (URIK1), EC 2.7.1.213, 2.7.1.48
   ATP + Uridine => ADP + H+ + UMP  (cytosol)
   Genes: k141_442_346
   Rhea 16825, 16826; KEGG R00964; MetaNetX MNXR105162

49. UMP kinase (UMPK), EC 2.7.4.14, 2.7.4.22, 2.7.4.4
   ATP + UMP <=> ADP + UDP  (cytosol)
   Genes: k141_251_280 or k141_251_316 or k141_441_270 or (k141_251_316 and k141_441_270)
   Rhea 24400, 24401; KEGG R00158; MetaNetX MNXR105118

50. Uridine kinase (GTP:Uridine) (URIK2), EC 2.7.1.48
   GTP + Uridine => GDP + H+ + UMP  (cytosol)
   Genes: k141_442_346
   Rhea 27650, 27651; KEGG R00968; MetaNetX MNXR105163

51. Insosine kinase (INSK), EC 2.7.1.73
   ATP + Inosine => ADP + H+ + IMP  (cytosol)
   Genes: k141_107_21
   Rhea 21140, 21141; KEGG R01131; MetaNetX MNXR100845

52. Ap4A synthetase (AP4AS), EC 2.7.7
   2 ATP + H+ => P1,P4-Bis(5'-adenosyl) tetraphosphate + Diphosphate  (cytosol)
   Genes: k141_440_53 or k141_536_9 or k141_751_158
   Rhea 34935, 34936; MetaNetX MNXR95858

53. Ap4A hydrolase (AP4AH), EC 3.6.1.41
   P1,P4-Bis(5'-adenosyl) tetraphosphate + H2O => 2 ADP + 2 H+  (cytosol)
   Genes: k141_251_201
   Rhea 24252, 24253; KEGG R00125; MetaNetX MNXR95856

54. ATP amine hydrolysis (spontaneous) (ATPHs), EC 3.5.4.17, 3.5.4.18
   ATP + H2O + H+ => ITP + Ammonium  (cytosol)
   Genes: none (spontaneous)
   Rhea 13037, 13038; KEGG R00088; MetaNetX MNXR96130

55. Adentylate kinase (ITP) (ADK4)
   AMP + ITP <=> ADP + IDP  (cytosol)
   Genes: k141_107_24
   Rhea 29867, 29868; MetaNetX MNXR95453

56. Nucleoside-triphosphatase (ITP) (NTP10), EC 3.6.1.5
   H2O + ITP => H+ + IDP + Phosphate  (cytosol)
   Genes: k141_251_146 or k141_751_125
   Rhea 28330, 28331; KEGG R00719; MetaNetX MNXR100892

57. Nucleoside triphosphate pyrophosphorylase (itp) (NTPP9), EC 3.6.1.-, 3.6.1.8, 3.6.1.9
   H2O + ITP => H+ + IMP + Diphosphate  (cytosol)
   Genes: k141_605_58 or k141_656_41
   Rhea 29399, 29400; KEGG R00720; MetaNetX MNXR102056

58. Cytosine deaminase (CSND), EC 3.5.4.1
   Cytosine + H2O + H+ => Ammonium + Uracil  (cytosol)
   Genes: k141_107_152 or k141_510_29
   Rhea 20605, 20606; KEGG R00974; MetaNetX MNXR96927

59. Cytidylate kinase (CMP) (CYTK1), EC 2.7.4.14, 2.7.4.25
   ATP + CMP <=> ADP + CDP  (cytosol)
   Genes: k141_251_280 or k141_441_270
   Rhea 11600, 11601; KEGG R00512; MetaNetX MNXR97047

60. CDP phosphohydrolase (CDPPH), EC 3.6.1.5, 3.6.1.6
   CDP + H2O => CMP + H+ + Phosphate  (cytosol)
   Genes: k141_374_61
   KEGG R00514; MetaNetX MNXR96559

61. Nucleoside-diphosphate kinase (ATP:CDP) (NDPK3), EC 2.7.4.6
   ATP + CDP <=> ADP + CTP  (cytosol)
   Genes: k141_107_24 or k141_31_32 or k141_510_70
   Rhea 25237, 25238; KEGG R00570; MetaNetX MNXR101936

62. Nucleoside-triphosphatase (CTP) (NTP5), EC 3.6.1.15, 3.6.1.5
   CTP + H2O => CDP + H+ + Phosphate  (cytosol)
   Genes: k141_374_87 or k141_751_125
   Rhea 29387, 29388; KEGG R00569; MetaNetX MNXR102045

63. Pyruvate kinase(4) (PYK4), EC 2.7.1.40
   CDP + H+ + Phosphoenolpyruvate => CTP + Pyruvate  (cytosol)
   Genes: k141_31_32 or k141_442_152
   KEGG R00572; MetaNetX MNXR103373

64. Nucleoside triphosphate pyrophosphorylase (ctp) (NTPP4), EC 3.6.1.65, 3.6.1.8, 3.6.1.9
   CTP + H2O => CMP + H+ + Diphosphate  (cytosol)
   Genes: k141_442_55 or k141_656_41
   Rhea 27762, 27763; KEGG R00515; MetaNetX MNXR102053

65. Ribonucleoside triphosphate reductase  CTP (RNTR3), EC 1.17.4.2
   CTP + Reduced thioredoxin => DCTP + H2O + Oxidized thioredoxin  (cytosol)
   Genes: k141_464_68 or k141_751_46
   KEGG R02022; MetaNetX MNXR104076

66. DCTP deaminase (DCTPD), EC 3.5.4.13
   DCTP + H2O + H+ => DUTP + Ammonium  (cytosol)
   Genes: k141_442_345
   Rhea 22680, 22681; KEGG R02325; MetaNetX MNXR97201

67. DUTP diphosphatase (DUTPDP), EC 3.6.1.-, 3.6.1.23, 3.6.1.9
   DUTP + H2O => DUMP + H+ + Diphosphate  (cytosol)
   Genes: k141_374_84 or k141_441_411 or k141_656_41
   Rhea 10248, 10249; KEGG R02100; MetaNetX MNXR97822

68. 5'-nucleotidase (dUMP) (NTD1), EC 3.1.3.5, 3.1.3.89
   DUMP + H2O => Deoxyuridine + Phosphate  (cytosol)
   Genes: k141_107_260 or k141_251_125 or k141_441_448 or k141_656_80 or k141_751_68
   Rhea 29355, 29356; KEGG R02102; MetaNetX MNXR102028

69. Deoxyuridine kinase (ATP:Deoxyuridine) (DURIK1), EC 2.7.1.145, 2.7.1.21
   ATP + Deoxyuridine => ADP + DUMP + H+  (cytosol)
   Genes: k141_440_190
   Rhea 28206, 28207; KEGG R02099; MetaNetX MNXR97817

70. Thymidylate synthase (TMDS), EC 2.1.1.45
   DUMP + 5,10-Methylenetetrahydrofolate => 7,8-Dihydrofolate + DTMP  (cytosol)
   Genes: k141_536_83
   Rhea 12104, 12105; KEGG R02101; MetaNetX MNXR104889

71. DTMP kinase (DTMPK), EC 2.7.4.12, 2.7.4.13, 2.7.4.9
   ATP + DTMP <=> ADP + DTDP  (cytosol)
   Genes: k141_441_98
   Rhea 13517, 13518; KEGG R02094; MetaNetX MNXR97804

72. Nucleoside-diphosphate kinase (ATP:dTDP) (NDPK4), EC 2.7.4.6
   ATP + DTDP <=> ADP + DTTP  (cytosol)
   Genes: k141_107_24 or k141_510_70
   Rhea 27682, 27683; KEGG R02093; MetaNetX MNXR101937

73. Nucleoside triphosphate pyrophosphorylase (dttp) (NTPP7), EC 3.6.1.19, 3.6.1.9
   DTTP + H2O => DTMP + H+ + Diphosphate  (cytosol)
   Genes: k141_441_411 or k141_605_351 or k141_656_41
   Rhea 28534, 28535; KEGG R11323; MetaNetX MNXR97809

74. 5'-nucleotidase (dTMP) (NTD5), EC 3.1.3.35, 3.1.3.5, 3.1.3.89
   DTMP + H2O => Phosphate + Thymidine  (cytosol)
   Genes: k141_107_260 or k141_251_125 or k141_441_448 or k141_656_80 or k141_710_93 or k141_751_68
   Rhea 11080, 11081; KEGG R01569; MetaNetX MNXR102035

75. Thymidine kinase (ATP:thymidine) (TMDK1), EC 2.7.1.145, 2.7.1.21
   ATP + Thymidine => ADP + DTMP + H+  (cytosol)
   Genes: k141_440_190
   Rhea 19129, 19130; KEGG R01567; MetaNetX MNXR104885

76. RE2954 (PYK6)
   DTDP + H+ + Phosphoenolpyruvate => DTTP + Pyruvate  (cytosol)
   Genes: k141_442_152

77. Uridylate kinase (dUMP) (URIDK2r), EC 2.7.4.13, 2.7.4.4, 2.7.4.9
   ATP + DUMP <=> ADP + DUDP  (cytosol)
   Genes: k141_251_316 or k141_441_270 or k141_441_98
   Rhea 30655, 30656; KEGG R02098; MetaNetX MNXR105160

78. Nucleoside-diphosphate kinase (ATP:dUDP) (NDPK6), EC 2.7.4.6
   ATP + DUDP <=> ADP + DUTP  (cytosol)
   Genes: k141_107_24 or k141_510_70
   Rhea 28582, 28583; KEGG R02331; MetaNetX MNXR101938

79. Nucleoside-diphosphate kinase (ATP:dCDP) (NDPK7), EC 2.7.4.6
   ATP + DCDP <=> ADP + DCTP  (cytosol)
   Genes: k141_107_24 or k141_510_70
   Rhea 27678, 27679; KEGG R02326; MetaNetX MNXR101939

80. Nucleoside triphosphate pyrophosphorylase (dctp) (NTPP3), EC 3.6.1.12, 3.6.1.65, 3.6.1.9
   DCTP + H2O => DCMP + H+ + Diphosphate  (cytosol)
   Genes: k141_441_411 or k141_442_55 or k141_656_41
   Rhea 22636, 22637; KEGG R01668; MetaNetX MNXR97203

81. Cytidylate kinase (dCMP) (CYTK2), EC 2.7.4.13, 2.7.4.14, 2.7.4.25
   ATP + DCMP <=> ADP + DCDP  (cytosol)
   Genes: k141_441_270
   Rhea 25094, 25095; KEGG R01665; MetaNetX MNXR97053

82. 5'-nucleotidase (dCMP) (NTD3), EC 3.1.3.5, 3.1.3.89
   DCMP + H2O => Deoxycytidine + Phosphate  (cytosol)
   Genes: k141_107_260 or k141_441_448 or k141_656_80 or k141_710_93 or k141_751_68
   Rhea 29363, 29364; KEGG R01664; MetaNetX MNXR102033

83. Deoxycytidine deaminase (DCYTD), EC 3.5.4.5
   Deoxycytidine + H2O + H+ => Deoxyuridine + Ammonium  (cytosol)
   Genes: k141_441_308
   Rhea 13433, 13434; KEGG R02485; MetaNetX MNXR97207

84. Ribonucleoside-triphosphate reductase (CTP) (flavodoxin) (RNTR3c)
   CTP + Flavodoxin (reduced) - obsolete => DCTP + Flavodoxin (oxidized) - obsolete + H2O  (cytosol)
   Genes: (k141_521_141 and k141_751_46) or (k141_536_4 and k141_751_46) or (k141_521_141 and k141_710_74 and k141_751_46 and k141_751_47) or (k141_536_4 and k141_710_74 and k141_751_46 and k141_751_47)
   MetaNetX MNXR104077

85. Ribonucleoside-diphosphate reductase (CDP) (RNDR3), EC 1.17.4.1
   CDP + Reduced thioredoxin => DCDP + H2O + Oxidized thioredoxin  (cytosol)
   Genes: k141_464_68 or k141_510_6 or (k141_107_5 and k141_441_397) or (k141_441_397 and k141_441_398) or (k141_441_397 and k141_464_68) or (k141_441_397 and k141_510_6) or (k141_656_145 and k141_656_146) or (k141_441_397 and k141_441_398 and k141_464_68) or (k141_441_397 and k141_441_398 and k141_510_6) or (k141_656_145 and k141_656_146 and k141_656_147)
   KEGG R02024; MetaNetX MNXR104064

86. Ribonucleoside-diphosphate reductase (CDP) (glutaredoxin) (RNDR3b)
   CDP + Glutaredoxin (reduced) => DCDP + Glutaredoxin (oxidized) + H2O  (cytosol)
   Genes: k141_31_53 or (k141_31_53 and k141_656_145 and k141_656_146) or (k141_374_57 and k141_656_145 and k141_656_146) or (k141_441_131 and k141_656_145 and k141_656_146) or (k141_442_482 and k141_656_145 and k141_656_146)
   MetaNetX MNXR104065

87. Diguanylate cyclase (DGUNC)
   2 GTP => Cyclic diguanosine monophosphate + 2 Diphosphate  (cytosol)
   Genes: k141_106_4 or k141_107_111 or k141_31_138 or k141_31_159 or k141_31_166 or k141_31_167 or k141_440_137 or k141_440_81 or k141_442_257 or k141_442_347 or k141_442_82 or k141_442_83 or k141_442_90
   MetaNetX MNXR97353

88. GTP diphosphohydrolase (GTPH1), EC 3.6.1.5
   GTP + 2 H2O => GMP + 2 H+ + 2 Phosphate  (cytosol)
   Genes: k141_374_94
   MetaNetX MNXR100458

89. GTP amine hydrolysis (spontaneous) (GTPHs)
   GTP + H2O + H+ => Ammonium + XTP  (cytosol)
   Genes: none (spontaneous)
   MetaNetX MNXR100459

90. Nucleoside triphosphate pyrophosphorylase (xtp) (NTPP11), EC 3.6.1.-, 3.6.1.66
   H2O + XTP => H+ + Diphosphate + Xanthosine 5'-phosphate  (cytosol)
   Genes: k141_605_58 or k141_656_41
   Rhea 28610, 28611; KEGG R02720; MetaNetX MNXR102051

91. Guanylate cyclase (GUACYC), EC 4.6.1.1, 4.6.1.2
   GTP => 3',5'-Cyclic GMP + Diphosphate  (cytosol)
   Genes: k141_440_137 or k141_440_81 or k141_656_187
   Rhea 13665, 13666; KEGG R00434; MetaNetX MNXR100463

92. 3',5'-cyclic-nucleotide phosphodiesterase (PDE4), EC 3.1.4.17, 3.1.4.35
   3',5'-Cyclic GMP + H2O => GMP + H+  (cytosol)
   Genes: k141_106_5 or k141_440_137 or k141_441_53 or k141_442_347
   Rhea 16957, 16958; KEGG R01234; MetaNetX MNXR100078

93. Linear diguanylate phosphodiesterase (LDGUNPD)
   5-Phosphoguanylyl(3->5)guanosine + H2O => 2 GMP + H+  (cytosol)
   Genes: k141_440_137
   MetaNetX MNXR101036

94. Nucleoside diphosphatase  GDP (NDP3), EC 3.6.1.42, 3.6.1.5, 3.6.1.6
   GDP + H2O => GMP + H+ + Phosphate  (cytosol)
   Genes: k141_374_61 or k141_441_62
   Rhea 22156, 22157; KEGG R00328; MetaNetX MNXR101928

95. Nucleoside diphosphatase  UDP (NDP7), EC 3.1.3.2, 3.6.1.5, 3.6.1.6, 3.6.1.9
   H2O + UDP => H+ + Phosphate + UMP  (cytosol)
   Genes: k141_374_61
   KEGG R00155; MetaNetX MNXR101931

96. Nucleoside-diphosphate kinase (ATP:GDP) (NDPK1), EC 2.7.4.6
   ATP + GDP <=> ADP + GTP  (cytosol)
   Genes: k141_107_24 or k141_31_32 or k141_510_70
   Rhea 27686, 27687; KEGG R00330; MetaNetX MNXR96119

97. Nucleoside-diphosphate kinase (ATP:UDP) (NDPK2), EC 2.7.4.6
   ATP + UDP <=> ADP + UTP  (cytosol)
   Genes: k141_107_24 or k141_510_70
   Rhea 25098, 25099; KEGG R00156; MetaNetX MNXR101935

98. Nucleoside triphosphate pyrophosphorylase (utp) (NTPP8), EC 3.6.1.8, 3.6.1.9
   H2O + UTP => H+ + Diphosphate + UMP  (cytosol)
   Genes: k141_605_351 or k141_656_41
   Rhea 29395, 29396; KEGG R00662; MetaNetX MNXR102055

99. Ribonucleoside triphosphate reductase  UTP (RNTR4), EC 1.17.4.2
   Reduced thioredoxin + UTP => DUTP + H2O + Oxidized thioredoxin  (cytosol)
   Genes: k141_464_68 or k141_751_46
   KEGG R02023; MetaNetX MNXR104079

100. Ribonucleoside-triphosphate reductase (UTP) (flavodoxin) (RNTR4c)
   Flavodoxin (reduced) - obsolete + UTP => DUTP + Flavodoxin (oxidized) - obsolete + H2O  (cytosol)
   Genes: (k141_521_141 and k141_751_46) or (k141_536_4 and k141_751_46) or (k141_521_141 and k141_710_74 and k141_751_46 and k141_751_47) or (k141_536_4 and k141_710_74 and k141_751_46 and k141_751_47)
   MetaNetX MNXR104080

101. Nicotinate-nucleotide adenylyltransferase (NNATr), EC 2.7.7.1, 2.7.7.18
   ATP + H+ + Nicotinate D-ribonucleotide <=> Deamino-NAD+ + Diphosphate  (cytosol)
   Genes: k141_521_106
   Rhea 22860, 22861; KEGG R03005; MetaNetX MNXR101978

102. 5'-nucleotidase (XMP) (NTD10pp), EC 3.1.3.5
   H2O + Xanthosine 5'-phosphate => Phosphate + Xanthosine  (periplasm)
   Genes: k141_107_18 or k141_751_245
   Rhea 28530, 28531; KEGG R02719; MetaNetX MNXR102029

103. 5'-nucleotidase (IMP) (NTD11pp), EC 3.1.3.5, 3.1.3.99
   H2O + IMP => Inosine + Phosphate  (periplasm)
   Genes: k141_107_18 or k141_751_245
   Rhea 27718, 27719; KEGG R01126; MetaNetX MNXR102030

104. 5'-nucleotidase (dIMP) (periplasm) (NTD12pp)
   DIMP C10H12N4O7P + H2O => Deoxyinosine + Phosphate  (periplasm)
   Genes: k141_107_18 or k141_751_245
   Rhea 29383, 29384; MetaNetX MNXR102031

105. 5'-nucleotidase (dUMP) (NTD1pp), EC 3.1.3.5, 3.1.3.89
   DUMP + H2O => Deoxyuridine + Phosphate  (periplasm)
   Genes: k141_107_18 or k141_751_245
   Rhea 29355, 29356; KEGG R02102; MetaNetX MNXR102028

106. 5'-nucleotidase (UMP) (NTD2pp), EC 3.1.3.5
   H2O + UMP => Phosphate + Uridine  (periplasm)
   Genes: k141_107_113 or k141_107_18 or k141_751_245
   Rhea 29359, 29360; KEGG R00963; MetaNetX MNXR102032

107. 5'-nucleotidase (dCMP) (NTD3pp), EC 3.1.3.5, 3.1.3.89
   DCMP + H2O => Deoxycytidine + Phosphate  (periplasm)
   Genes: k141_107_18 or k141_751_245
   Rhea 29363, 29364; KEGG R01664; MetaNetX MNXR102033

108. 5'-nucleotidase (CMP) (NTD4), EC 3.1.3.5, 3.1.3.91
   CMP + H2O => Cytidine + Phosphate  (cytosol)
   Genes: k141_107_18 or k141_521_131 or k141_656_80 or k141_710_93 or k141_751_68
   Rhea 29367, 29368; KEGG R00511; MetaNetX MNXR102034

109. Cytidine deaminase (CYTD), EC 3.5.4.5
   Cytidine + H2O + H+ => Ammonium + Uridine  (cytosol)
   Genes: k141_441_308
   Rhea 16069, 16070; KEGG R01878; MetaNetX MNXR97039

110. ATP:cytidine 5'-phosphotransferase (CYTDK1), EC 2.7.1.213, 2.7.1.48
   ATP + Cytidine => ADP + CMP + H+  (cytosol)
   Genes: k141_442_346
   Rhea 24674, 24675; KEGG R00513; MetaNetX MNXR97041

111. Cytidine kinase (GTP) (CYTDK2), EC 2.7.1.213, 2.7.1.48
   Cytidine + GTP => CMP + GDP + H+  (cytosol)
   Genes: k141_442_346
   Rhea 28162, 28163; KEGG R00517; MetaNetX MNXR97042

112. 5'-nucleotidase (CMP) (NTD4pp), EC 3.1.3.5, 3.1.3.91
   CMP + H2O => Cytidine + Phosphate  (periplasm)
   Genes: k141_107_113 or k141_107_18 or k141_751_245
   Rhea 29367, 29368; KEGG R00511; MetaNetX MNXR102034

113. 5'-nucleotidase (dTMP) (NTD5pp), EC 3.1.3.35, 3.1.3.5, 3.1.3.89
   DTMP + H2O => Phosphate + Thymidine  (periplasm)
   Genes: k141_107_18 or k141_751_245
   Rhea 11080, 11081; KEGG R01569; MetaNetX MNXR102035

114. 5'-nucleotidase (dAMP) (NTD6pp), EC 3.1.3.5, 3.1.3.89
   DAMP + H2O => Deoxyadenosine + Phosphate  (periplasm)
   Genes: k141_107_18 or k141_751_245
   Rhea 29371, 29372; KEGG R02088; MetaNetX MNXR102036

115. 5'-nucleotidase (AMP) (NTD7), EC 3.1.3.5
   AMP + H2O => Adenosine + Phosphate  (cytosol)
   Genes: k141_107_18 or k141_107_260 or k141_335_124 or k141_521_131 or k141_656_80 or k141_710_93 or k141_751_68
   Rhea 29375, 29376; KEGG R00183; MetaNetX MNXR102037

116. Adenosine deaminase (ADA), EC 3.5.4.4
   Adenosine + H2O + H+ => Inosine + Ammonium  (cytosol)
   Genes: k141_31_85 or k141_510_29
   Rhea 24408, 24409; KEGG R01560; MetaNetX MNXR95432

117. Adenosine kinase (ADNK1), EC 2.7.1.20, 2.7.1.74
   Adenosine + ATP => ADP + AMP + H+  (cytosol)
   Genes: k141_107_24 or k141_441_505 or k141_442_69
   Rhea 20824, 20825; KEGG R00185; MetaNetX MNXR95456

118. 5'-nucleotidase (AMP) (NTD7pp), EC 3.1.3.5
   AMP + H2O => Adenosine + Phosphate  (periplasm)
   Genes: k141_107_113 or k141_107_18 or k141_751_245
   Rhea 29375, 29376; KEGG R00183; MetaNetX MNXR102037

119. 5'-nucleotidase (dGMP) (NTD8pp), EC 3.1.3.5, 3.1.3.89
   DGMP + H2O => Deoxyguanosine + Phosphate  (periplasm)
   Genes: k141_107_18 or k141_751_245
   Rhea 29379, 29380; KEGG R01968; MetaNetX MNXR102038

120. 5'-nucleotidase (GMP) (NTD9pp), EC 3.1.3.5
   GMP + H2O => Guanosine + Phosphate  (periplasm)
   Genes: k141_107_113 or k141_107_18 or k141_751_245
   Rhea 27714, 27715; KEGG R01227; MetaNetX MNXR100381

121. Nucleoside-triphosphatase (GTP) (NTP3), EC 3.6.1.15, 3.6.1.5, 3.6.5.1, 3.6.5.2, 3.6.5.3, 3.6.5.4, 3.6.5.5, 3.6.5.6
   GTP + H2O => GDP + H+ + Phosphate  (cytosol)
   Genes: k141_251_94 or k141_335_183 or k141_374_37 or k141_441_339 or k141_605_19 or k141_656_98 or k141_751_116 or k141_751_125 or (k141_335_183 and k141_335_184 and k141_605_58)
   Rhea 19669, 19670; KEGG R00335; MetaNetX MNXR102043

122. Nucleoside-triphosphatase (GTP) (periplasm) (NTP3pp), EC 3.6.1.15, 3.6.1.5, 3.6.5.1, 3.6.5.2, 3.6.5.3, 3.6.5.4, 3.6.5.5, 3.6.5.6
   GTP + H2O => GDP + H+ + Phosphate  (periplasm)
   Genes: k141_441_200
   Rhea 19669, 19670; KEGG R00335; MetaNetX MNXR102043

123. Nucleoside triphosphate pyrophosphorylase (gtp) (NTPP2), EC 3.6.1.-, 3.6.1.8, 3.6.1.9
   GTP + H2O => GMP + H+ + Diphosphate  (cytosol)
   Genes: k141_251_248 or k141_656_41 or (k141_656_145 and k141_656_146)
   Rhea 29391, 29392; KEGG R00426; MetaNetX MNXR102052

124. Nucleoside triphosphate pyrophosphorylase (atp) (NTPP6), EC 3.6.1.8, 3.6.1.9
   ATP + H2O => AMP + H+ + Diphosphate  (cytosol)
   Genes: k141_441_275 or k141_656_41
   Rhea 14245, 14246; KEGG R00087; MetaNetX MNXR102054

125. Nucleoside triphosphate tripolyhydrolase (NTPTP2)
   GTP + H2O => Guanosine + Inorganic triphosphate  (cytosol)
   Genes: k141_251_307
   Rhea 30559, 30560; MetaNetX MNXR102058

126. Pyruvate kinase(2) (PYK2), EC 2.7.1.40
   H+ + Phosphoenolpyruvate + UDP => Pyruvate + UTP  (cytosol)
   Genes: k141_31_32 or k141_442_152
   KEGG R00659; MetaNetX MNXR103372

127. Pyruvate kinase(3) (PYK3), EC 2.7.1.40
   GDP + H+ + Phosphoenolpyruvate => GTP + Pyruvate  (cytosol)
   Genes: k141_31_32 or k141_442_152
   Rhea 30295, 30296; KEGG R00430; MetaNetX MNXR100460

128. Ribonucleoside-diphosphate reductase (ADP) (RNDR1), EC 1.17.4.1
   ADP + Reduced thioredoxin => DADP + H2O + Oxidized thioredoxin  (cytosol)
   Genes: k141_464_68 or k141_510_6 or (k141_107_5 and k141_441_397) or (k141_441_397 and k141_441_398) or (k141_441_397 and k141_464_68) or (k141_441_397 and k141_510_6) or (k141_656_145 and k141_656_146) or (k141_441_397 and k141_441_398 and k141_464_68) or (k141_441_397 and k141_441_398 and k141_510_6) or (k141_656_145 and k141_656_146 and k141_656_147)
   KEGG R02017; MetaNetX MNXR104060

129. Deoxyadenylate kinase (DADK), EC 2.7.4.11, 2.7.4.13, 2.7.4.3
   ATP + DAMP <=> ADP + DADP  (cytosol)
   Genes: k141_107_24
   Rhea 23100, 23101; KEGG R01547; MetaNetX MNXR96117

130. Nucleoside-diphosphate kinase (ATP:dADP) (NDPK8), EC 2.7.4.6
   ATP + DADP <=> ADP + DATP  (cytosol)
   Genes: k141_107_24 or k141_510_70
   Rhea 27674, 27675; KEGG R01137; MetaNetX MNXR101940

131. DATP amine hydrolysis (spontaneous) (DATPHs)
   DATP + H2O + H+ => DITP(4-) + Ammonium  (cytosol)
   Genes: none (spontaneous)
   MetaNetX MNXR97174

132. Nucleoside-triphosphatase (dITP) (NTP11)
   DITP(4-) + H2O => DIDP; 2'-deoxyinosine-5'-diphosphate(3-) + H+ + Phosphate  (cytosol)
   Genes: k141_251_146 or k141_605_58
   Rhea 30859, 30860; MetaNetX MNXR102040

133. Nucleoside triphosphate pyrophosphorylase (ditp) (NTPP10), EC 3.6.1.-, 3.6.1.66
   DITP(4-) + H2O => DIMP C10H12N4O7P + H+ + Diphosphate  (cytosol)
   Genes: k141_605_58 or k141_656_41
   Rhea 28342, 28343; KEGG R03531; MetaNetX MNXR102050

134. 5'-nucleotidase (dIMP) (NTD12)
   DIMP C10H12N4O7P + H2O => Deoxyinosine + Phosphate  (cytosol)
   Genes: k141_107_260 or k141_335_124 or k141_441_448 or k141_656_80
   Rhea 29383, 29384; MetaNetX MNXR102031

135. Nucleoside triphosphate pyrophosphorylase (datp) (NTPP5), EC 3.6.1.19, 3.6.1.9
   DATP + H2O => DAMP + H+ + Diphosphate  (cytosol)
   Genes: k141_442_178 or k141_656_41
   Rhea 28334, 28335; MetaNetX MNXR97173

136. 5'-nucleotidase (dAMP) (NTD6), EC 3.1.3.5, 3.1.3.89
   DAMP + H2O => Deoxyadenosine + Phosphate  (cytosol)
   Genes: k141_107_260 or k141_441_448 or k141_656_80 or k141_710_93 or k141_751_68
   Rhea 29371, 29372; KEGG R02088; MetaNetX MNXR102036

137. Deoxyadenosine deaminase (DADA), EC 3.5.4.4
   Deoxyadenosine + H2O + H+ => Deoxyinosine + Ammonium  (cytosol)
   Genes: k141_31_85 or k141_510_29
   Rhea 28190, 28191; KEGG R02556; MetaNetX MNXR97076

138. Ribonucleoside-diphosphate reductase (ADP) (glutaredoxin) (RNDR1b)
   ADP + Glutaredoxin (reduced) => DADP + Glutaredoxin (oxidized) + H2O  (cytosol)
   Genes: k141_31_53 or (k141_31_53 and k141_656_145 and k141_656_146) or (k141_374_57 and k141_656_145 and k141_656_146) or (k141_441_131 and k141_656_145 and k141_656_146) or (k141_442_482 and k141_656_145 and k141_656_146)
   MetaNetX MNXR104061

139. Ribonucleoside-diphosphate reductase (GDP) (RNDR2), EC 1.17.4.1
   GDP + Reduced thioredoxin => DGDP + H2O + Oxidized thioredoxin  (cytosol)
   Genes: k141_464_68 or k141_510_6 or (k141_107_5 and k141_441_397) or (k141_441_397 and k141_441_398) or (k141_441_397 and k141_464_68) or (k141_441_397 and k141_510_6) or (k141_656_145 and k141_656_146) or (k141_441_397 and k141_441_398 and k141_464_68) or (k141_441_397 and k141_441_398 and k141_510_6) or (k141_656_145 and k141_656_146 and k141_656_147)
   KEGG R02019; MetaNetX MNXR104062

140. Deoxyguanylate kinase (dGMP:ATP) (DGK1), EC 2.7.4.12, 2.7.4.13, 2.7.4.8
   ATP + DGMP <=> ADP + DGDP  (cytosol)
   Genes: k141_374_92
   Rhea 12697, 12698; KEGG R02090; MetaNetX MNXR97320

141. Nucleoside-diphosphate kinase (ATP:dGDP) (NDPK5), EC 2.7.4.6
   ATP + DGDP <=> ADP + DGTP  (cytosol)
   Genes: k141_107_24 or k141_510_70
   Rhea 27690, 27691; KEGG R01857; MetaNetX MNXR96118

142. Nucleoside triphosphate pyrophosphorylase (dgtp) (NTPP1), EC 3.6.1.-, 3.6.1.19, 3.6.1.9
   DGTP + H2O => DGMP + H+ + Diphosphate  (cytosol)
   Genes: k141_251_248 or k141_656_41
   Rhea 28362, 28363; KEGG R01855; MetaNetX MNXR102049

143. 5'-nucleotidase (dGMP) (NTD8), EC 3.1.3.5, 3.1.3.89
   DGMP + H2O => Deoxyguanosine + Phosphate  (cytosol)
   Genes: k141_107_260 or k141_335_124 or k141_441_448 or k141_656_80 or k141_710_93 or k141_751_68
   Rhea 29379, 29380; KEGG R01968; MetaNetX MNXR102038

144. Nucleoside triphosphate tripolyhydrolase (NTPTP1), EC 3.1.5.1
   DGTP + H2O => Deoxyguanosine + Inorganic triphosphate  (cytosol)
   Genes: k141_251_307
   Rhea 15193, 15194; KEGG R01856; MetaNetX MNXR102057

145. Ribonucleoside-diphosphate reductase (GDP) (glutaredoxin) (RNDR2b)
   GDP + Glutaredoxin (reduced) => DGDP + Glutaredoxin (oxidized) + H2O  (cytosol)
   Genes: k141_31_53 or (k141_31_53 and k141_656_145 and k141_656_146) or (k141_374_57 and k141_656_145 and k141_656_146) or (k141_441_131 and k141_656_145 and k141_656_146) or (k141_442_482 and k141_656_145 and k141_656_146)
   MetaNetX MNXR104063

146. Ribonucleoside-diphosphate reductase (UDP) (RNDR4), EC 1.17.4.1
   Reduced thioredoxin + UDP => DUDP + H2O + Oxidized thioredoxin  (cytosol)
   Genes: k141_464_68 or k141_510_6 or k141_656_41 or (k141_107_5 and k141_441_397) or (k141_441_397 and k141_441_398) or (k141_441_397 and k141_464_68) or (k141_441_397 and k141_510_6) or (k141_656_145 and k141_656_146) or (k141_441_397 and k141_441_398 and k141_464_68) or (k141_441_397 and k141_441_398 and k141_510_6) or (k141_656_145 and k141_656_146 and k141_656_147)
   KEGG R02018; MetaNetX MNXR104066

147. Ribonucleoside-diphosphate reductase (UDP) (glutaredoxin) (RNDR4b)
   Glutaredoxin (reduced) + UDP => DUDP + Glutaredoxin (oxidized) + H2O  (cytosol)
   Genes: k141_31_53 or (k141_31_53 and k141_656_145 and k141_656_146) or (k141_374_57 and k141_656_145 and k141_656_146) or (k141_441_131 and k141_656_145 and k141_656_146) or (k141_442_482 and k141_656_145 and k141_656_146)
   MetaNetX MNXR104067

148. Ribonucleoside triphosphate reductase  ATP (RNTR1), EC 1.17.4.2
   ATP + Reduced thioredoxin => DATP + H2O + Oxidized thioredoxin  (cytosol)
   Genes: k141_464_68 or k141_751_46
   KEGG R02014; MetaNetX MNXR104070

149. Ribonucleoside-triphosphate reductase (ATP) (flavodoxin) (RNTR1c)
   ATP + Flavodoxin (reduced) - obsolete => DATP + Flavodoxin (oxidized) - obsolete + H2O  (cytosol)
   Genes: (k141_521_141 and k141_751_46) or (k141_536_4 and k141_751_46) or (k141_521_141 and k141_710_74 and k141_751_46 and k141_751_47) or (k141_536_4 and k141_710_74 and k141_751_46 and k141_751_47)
   MetaNetX MNXR104071

150. Ribonucleoside triphosphate reductase  GTP (RNTR2), EC 1.17.4.2
   GTP + Reduced thioredoxin => DGTP + H2O + Oxidized thioredoxin  (cytosol)
   Genes: k141_464_68 or k141_751_46
   KEGG R02020; MetaNetX MNXR104073

151. Ribonucleoside-triphosphate reductase (GTP) (flavodoxin) (RNTR2c)
   Flavodoxin (reduced) - obsolete + GTP => DGTP + Flavodoxin (oxidized) - obsolete + H2O  (cytosol)
   Genes: (k141_521_141 and k141_751_46) or (k141_536_4 and k141_751_46) or (k141_521_141 and k141_710_74 and k141_751_46 and k141_751_47) or (k141_536_4 and k141_710_74 and k141_751_46 and k141_751_47)
   MetaNetX MNXR104074